One subsystem of AGORA2 Enterococcus faecalis B1376, a genome-scale metabolic model of Enterococcus faecalis B1376, version 2.01: 22 reactions and 15 genes.

- 2 ATP + L-glutamine + Water + Bicarbonate => 2 ADP + Carbamoyl phosphate + L-glutamate + 2 proton + hydrogenphosphate in the cytosol. Carbamoyl-Phosphate Synthase (Glutamine-Hydrolysing) (EC 6.3.5.5), encoded by 1151211.3.637_1.peg or 1151211.3.638_4.peg. Rhea 18636; KEGG R00575; MetaNetX MNXR96485.
- L-aspartate + Carbamoyl phosphate => N-Carbamoyl-L-aspartate + proton + hydrogenphosphate in the cytosol. aspartate carbamoyltransferase (EC 2.1.3.2), encoded by 1151211.3.640_5.peg. Rhea 20016; KEGG R01397; MetaNetX MNXR96080.
- (S)-dihydroorotate + Water <=> N-Carbamoyl-L-aspartate + proton in the cytosol. Dihydroorotase (EC 3.5.2.3), encoded by 1151211.3.639_6.peg. Rhea 24299; KEGG R01993; MetaNetX MNXR97428.
- ATP + L-glutamine + Water + UTP => ADP + CTP + L-glutamate + 2 proton + hydrogenphosphate in the cytosol. CTP Synthase (Glutamine) (EC 6.3.4.2), encoded by 1151211.3.93_19.peg. Rhea 26429; KEGG R00573; MetaNetX MNXR96945.
- (S)-dihydroorotate + Fumarate => Orotate + Succinate in the cytosol. Fumarate dependent DHORD (EC 1.3.98.1), encoded by 1151211.3.1667_9.peg.
- Orotate + 5-Phospho-alpha-D-ribose 1-diphosphate => Orotidine 5-phosphate + Diphosphate in the cytosol. Orotidine-5-phosphate pyrophosphate phosphoribosyltransferase (EC 2.4.2.10), encoded by 1151211.3.633_13.peg. MetaNetX MNXR69599.
- proton + Orotidine 5-phosphate => Carbon dioxide + UMP in the cytosol. Orotidine-5-Phosphate Decarboxylase (EC 4.1.1.23), encoded by 1151211.3.634_14.peg. Rhea 11599; KEGG R00965; MetaNetX MNXR102190.
- ATP + Uridine => ADP + proton + UMP in the cytosol. Uridine Kinase (ATP:Uridine) (EC 2.7.1.213, 2.7.1.48), encoded by QAK_RS15320. KEGG R00964; MetaNetX MNXR105162.
- Cytidine + dCTP => CMP + dCDP + proton in the cytosol. cytidine kinase (dCTP:Cytidine) (EC 2.7.1.48), encoded by QAK_RS15320. MetaNetX MNXR73903.
- Cytidine + dUTP => CMP + dUDP + proton in the cytosol. cytidine kinase (dUTP:Cytidine) (EC 2.7.1.48), encoded by QAK_RS15320. MetaNetX MNXR73904.
- Cytidine + dATP => CMP + dADP + proton in the cytosol. cytidine kinase (dATP:Cytidine) (EC 2.7.1.48), encoded by QAK_RS15320. MetaNetX MNXR59265.
- Cytidine + dGTP => CMP + dGDP + proton in the cytosol. cytidine kinase (dGTP:Cytidine) (EC 2.7.1.48), encoded by QAK_RS15320. MetaNetX MNXR73843.
- Cytidine + dTTP => CMP + dTDP + proton in the cytosol. cytidine kinase (dTTP:Cytidine) (EC 2.7.1.48), encoded by QAK_RS15320. MetaNetX MNXR73844.
- GTP + Uridine => GDP + proton + UMP in the cytosol. uridine kinase (GTP:Uridine) (EC 2.7.1.48), encoded by QAK_RS15320. KEGG R00968; MetaNetX MNXR105163.
- ITP(3-) + Uridine => proton + IDP(3-) + UMP in the cytosol. uridine kinase (ITP:Uridine) (EC 2.7.1.48), encoded by QAK_RS15320. KEGG R00970; MetaNetX MNXR105164.
- Uridine + UTP => proton + UDP + UMP in the cytosol. uridine kinase (UTP:Uridine) (EC 2.7.1.48), encoded by QAK_RS15320. MetaNetX MNXR73712.
- dCTP + Uridine => dCDP + proton + UMP in the cytosol. uridine kinase (dCTP:Uridine) (EC 2.7.1.48), encoded by QAK_RS15320. MetaNetX MNXR73895.
- dUTP + Uridine => dUDP + proton + UMP in the cytosol. uridine kinase (dUTP:Uridine) (EC 2.7.1.48), encoded by QAK_RS15320. MetaNetX MNXR73896.
- dATP + Uridine => dADP + proton + UMP in the cytosol. uridine kinase (dATP:Uridine) (EC 2.7.1.48), encoded by QAK_RS15320. MetaNetX MNXR59266.
- dGTP + Uridine => dGDP + proton + UMP in the cytosol. uridine kinase (dGTP:Uridine) (EC 2.7.1.48), encoded by QAK_RS15320. MetaNetX MNXR73814.
- dTTP + Uridine => dTDP + proton + UMP in the cytosol. uridine kinase (dTTP:Uridine) (EC 2.7.1.48), encoded by QAK_RS15320. MetaNetX MNXR73845.
- alpha-D-Ribose 5-phosphate + uracil <=> Water + Pseudouridine 5-phosphate in the cytosol. yUMP synthetase (EC 4.2.1.70), encoded by ((QAK_RS17360 or QAK_RS18780) and QAK_RS05295) or (unknown gene and QAK_RS14590 and QAK_RS06500 and QAK_RS07365 and unknown genes. MetaNetX MNXR70083.

Subsystem: Pyrimidine synthesis